Organism: Yersinia pseudotuberculosis PB1/+
Category: Metabolite Pathway / Metabolic
Propagated by homology from SMP0002039

Description
The process of oleic acid B-oxidation starts with a 2-trans,5-cis-tetradecadienoyl-CoA that can be either be processed by an enoyl-CoA hydratase by interacting with a water molecules resulting in a 3-hydroxy-5-cis-tetradecenoyl-CoA, which can be oxidized in the fatty acid beta-oxidation. On the other hand 2-trans,5-cis-tetradecadienoyl-CoA can become a 3-trans,5-cis-tetradecadienoyl-CoA through a isomerase. This results interact with a water molecule through a acyl-CoA thioesterase resulting in a hydrogen ion, a coenzyme A and a 3,5-tetradecadienoate

Pathway: Oleic Acid Oxidation (SMP0462998)